Butanoate metabolism in Streptococcus mutans N66
Subsystem of AGORA2 Streptococcus mutans N66, a genome-scale metabolic model of Streptococcus mutans N66, version 2.01. It holds 5 reactions and 9 genes.

reaction | equation | compartment | EC | gene rule | PMID
ACLDC: acetolactate decarboxylase | (S)-2-Acetolactate + H+ -> (R)-Acetoin + CO2 | cytosol | 4.1.1.5 | budA [WP_002263093.1] or SMU76_RS05255 | -
ACTNDH: acetoin dehydrogenase complex | (R)-Acetoin + CoA + NAD+ <-> Acetaldehyde + Acetyl-CoA + H+ + NADH | cytosol | 2.3.1.190 | SMU76_RS01405 and SMU76_RS01400 and SMU76_RS00470 and SMU76_RS02505 | -
BTDD_RR: R R butanediol dehydrogenase | R R 2 3 Butanediol + NAD+ <-> (R)-Acetoin + H+ + NADH | cytosol | 1.1.1.4 | SMU76_RS00805 | -
ACOAD1: acyl-CoA dehydrogenase (butanoyl-CoA) | crotonoyl-CoA(4-) + H+ + NADH <-> Butanoyl-CoA + NAD+ | cytosol | 1.3.8.1 | SMU76_RS09580 | -
SSALxr: succinate-semialdehyde dehydrogenase (NAD), reversible | H2O + NAD+ + Succinic semialdehyde <-> 2 H+ + NADH + Succinate | cytosol | 1.2.1.16, 1.2.1.24 | SMU76_RS08800 | -